AGORA2 Salmonella enterica subsp enterica serovar Enteritidis str CVM 56 3991: Pentose and glucuronate interconversions
Organism: Salmonella enterica subsp enterica serovar Enteritidis str CVM 56 3991
16 reactions and 18 genes.

1. arabinose-5-phosphate isomerase (A5PISO), EC 5.3.1.13
   D-ribulose 5-phosphate(2-) ⇌ D-Arabinose 5-phosphate  (cytosol)
   Genes: SEEE3991_RS39475
   MetaNetX MNXR300

2. altronate hydrolase (ALTRH), EC 4.2.1.7
   D-Altronate → 2-Dehydro-3-deoxy-D-gluconate + Water  (cytosol)
   Genes: SEEE3991_RS29500
   MetaNetX MNXR686

3. 2-dehydro-3-deoxygluconokinase (DDGLK), EC 2.7.1.178, 2.7.1.45
   2-Dehydro-3-deoxy-D-gluconate + ATP → 2-Dehydro-3-deoxy-D-gluconate 6-phosphate + ADP + proton  (cytosol)
   Genes: SEEE3991_RS37890

4. L-arabinose isomerase (ARAI), EC 5.3.1.4
   L-arabinose ⇌ L-Ribulose  (cytosol)
   Genes: SEEE3991_RS28280
   MetaNetX MNXR5440

5. glucuronate isomerase (D-glucuronate) (GUI1), EC 5.3.1.12
   D-glucuronate ⇌ D-Fructuronate  (cytosol)
   Genes: SEEE3991_RS30480
   MetaNetX MNXR2849

6. Mannonate oxidoreductase (MANAO), EC 1.1.1.57
   D-Mannonate + Nicotinamide adenine dinucleotide ⇌ D-Fructuronate + proton + Nicotinamide adenine dinucleotide - reduced  (cytosol)
   Genes: SEEE3991_RS30745 or SEEE3991_RS30485 or SEEE3991_RS45120
   MetaNetX MNXR3421

7. glucuronate isomerase (D-galacturonate) (GUI2), EC 5.3.1.12
   D-Galacturonate ⇌ D-Tagaturonate  (cytosol)
   Genes: SEEE3991_RS30480
   MetaNetX MNXR84894

8. 3-keto-L-gulonate 6-phosphate decarboxylase (KG6PDC), EC 4.1.1.85
   3-keto-L-gulonate-6-phosphate + proton → Carbon dioxide + L-Xylulose 5-phosphate  (cytosol)
   Genes: SEEE3991_RS41965
   MetaNetX MNXR3177

9. L-ribulose-5-phosphate 3-epimerase (RB5PE), EC 5.1.3.22, 5.-.-.-
   L-Ribulose 5-phosphate ⇌ L-Xylulose 5-phosphate  (cytosol)
   Genes: 925128.3.1767_38.peg or 925128.3.3145_38.peg or 925128.3.3876_37.peg
   MetaNetX MNXR5347

10. Lacaldehyde reductase (R-propane-1,2-diol forming), NADPH (LCARRy), EC 1.1.1.21
   proton + (R)-lactaldehyde + Nicotinamide adenine dinucleotide phosphate - reduced ⇌ (R)-propane-1,2-diol + Nicotinamide adenine dinucleotide phosphate  (cytosol)
   Genes: SEEE3991_RS40960
   MetaNetX MNXR15079

11. D-mannonate hydrolyase (MNNH), EC 4.2.1.8
   D-Mannonate → 2-Dehydro-3-deoxy-D-gluconate + Water  (cytosol)
   Genes: SEEE3991_RS30490
   MetaNetX MNXR3617

12. L-ribulose-phosphate 4-epimerase (RBP4E), EC 5.1.3.4
   L-Ribulose 5-phosphate ⇌ D-xylulose 5-phosphate(2-)  (cytosol)
   Genes: SEEE3991_RS28275
   MetaNetX MNXR4588

13. Rhamnulokinase (RMK2), EC 2.7.1.5
   ATP + L-xylulose ⇌ ADP + proton + L-Xylulose 1-phosphate  (cytosol)
   Genes: SEEE3991_RS32480
   MetaNetX MNXR73818

14. xylose isomerase (XYLI1), EC 5.3.1.5
   aldehydo-D-xylose ⇌ D-xylulose  (cytosol)
   Genes: SEEE3991_RS37630
   MetaNetX MNXR93714

15. 3-Dehydro-L-gulonate:NAD+ 2-oxidoreductase (3DGUR), EC 1.1.1.130
   3-dehydro-L-gulonate + Nicotinamide adenine dinucleotide phosphate ⇌ (4R,5S)-4,5,6-trihydroxy-2,3-dioxohexanoate + proton + Nicotinamide adenine dinucleotide phosphate - reduced  (cytosol)
   Genes: SEEE3991_RS37595
   MetaNetX MNXR5409

16. 2,3 dioxo-L-gulonate reductase (DOGULNR), EC 1.1.1.-
   (4R,5S)-4,5,6-trihydroxy-2,3-dioxohexanoate + proton + Nicotinamide adenine dinucleotide - reduced → 3-dehydro-L-gulonate + Nicotinamide adenine dinucleotide  (cytosol)
   Genes: SEEE3991_RS37595
   MetaNetX MNXR1722